Arginine and proline metabolism in an organism or community that the file does not name
Subsystem of SRR9274619.asm1 (Gibbons-Lab/2021_microbiome_course_data), a genome-scale metabolic model of an organism or community that the file does not name. It holds 30 reactions and 19 genes.
The model file names no subsystems; reactions are grouped by the subsystem or pathway that their identifiers have in BiGG, VMH, KEGG or MetaCyc, so a group may be only a fragment of its pathway.

1. 4-aminobutyrate transaminase, EC 2.6.1.19
   4-Aminobutanoate + 2-Oxoglutarate -> L-Glutamate + Succinic semialdehyde  (cytosol)
   Genes: k141_28_26

2. N-acetylglutamate synthase, EC 2.3.1.1
   Acetyl-CoA + L-Glutamate -> N-Acetyl-L-glutamate + CoA + H+  (cytosol)
   Genes: k141_28_27 or k141_28_28

3. Acetylglutamate kinase, EC 2.7.2.8
   N-Acetyl-L-glutamate + ATP -> N-Acetyl-L-glutamyl 5-phosphate + ADP  (cytosol)
   Genes: k141_28_27

4. N-acetyl-g-glutamyl-phosphate reductase, EC 1.2.1.38
   N-Acetyl-L-glutamate 5-semialdehyde + NADP+ + Phosphate <-> N-Acetyl-L-glutamyl 5-phosphate + H+ + NADPH  (cytosol)
   Genes: k141_28_29

5. Acetylornithine transaminase, EC 2.6.1.11
   N2-Acetyl-L-ornithine + 2-Oxoglutarate <-> N-Acetyl-L-glutamate 5-semialdehyde + L-Glutamate  (cytosol)
   Genes: k141_28_26

6. Glutamate 5-kinase, EC 2.7.2.11
   ATP + L-Glutamate -> ADP + L-Glutamate 5-phosphate  (cytosol)
   Genes: k141_19_143 or k141_28_5

7. Glutamate-5-semialdehyde dehydrogenase, EC 1.2.1.41
   L-Glutamate 5-phosphate + H+ + NADPH -> L-Glutamate 5-semialdehyde + NADP+ + Phosphate  (cytosol)
   Genes: k141_28_5

8. L-glutamate 5-semialdehyde dehydratase (spontaneous)
   L-Glutamate 5-semialdehyde -> 1-Pyrroline-5-carboxylate + H2O + H+  (cytosol)
   Genes: none (spontaneous)

9. Pyrroline-5-carboxylate reductase, EC 1.5.1.2
   1-Pyrroline-5-carboxylate + 2 H+ + NADPH -> NADP+ + L-Proline  (cytosol)
   Genes: k141_26_60

10. Pyrroline-5-carboxylate reductase(nadh), EC 1.5.1.2, 1.5.99.8
   1-Pyrroline-5-carboxylate + 2 H+ + NADH -> NAD+ + L-Proline  (cytosol)
   Genes: k141_26_60

11. Ornithine transaminase, EC 2.6.1.13
   2-Oxoglutarate + Ornithine <-> L-Glutamate 5-semialdehyde + L-Glutamate  (cytosol)
   Genes: k141_28_26

12. Glutamate 5 semialdehyde dehydrogenase, EC 1.2.1.41
   L-Glutamate 5-phosphate + H+ + NADH -> L-Glutamate 5-semialdehyde + NAD+ + Phosphate  (cytosol)
   Genes: k141_28_5

13. Succinate-semialdehyde dehydrogenase (NAD), EC 1.2.1.16, 1.2.1.24
   H2O + NAD+ + Succinic semialdehyde -> 2 H+ + NADH + Succinate  (cytosol)
   Genes: k141_19_68

14. Succinate-semialdehyde dehydrogenase (NADP), EC 1.2.1.16, 1.2.1.79
   H2O + NADP+ + Succinic semialdehyde -> 2 H+ + NADPH + Succinate  (cytosol)
   Genes: k141_19_68

15. Acetylornithine deacetylase, EC 3.5.1.14, 3.5.1.16
   N2-Acetyl-L-ornithine + H2O -> Acetate + Ornithine  (cytosol)
   Genes: k141_28_28 or k141_28_89

16. Ornithine carbamoyltransferase, EC 2.1.3.3
   Carbamoyl phosphate + Ornithine <-> L-Citrulline + H+ + Phosphate  (cytosol)
   Genes: k141_28_25

17. Argininosuccinate synthase, EC 6.3.4.5
   L-Aspartate + ATP + L-Citrulline -> AMP + N(omega)-(L-Arginino)succinate + H+ + Diphosphate  (cytosol)
   Genes: k141_28_22 or k141_28_23

18. Argininosuccinate lyase, EC 4.3.2.1
   N(omega)-(L-Arginino)succinate <-> L-Arginine + Fumarate  (cytosol)
   Genes: k141_26_120 or k141_28_22

19. L Arginine pyruvate transaminase, EC 2.6.1.84
   L-Arginine + Pyruvate <-> 2-Oxoarginine + L-Alanine  (cytosol)
   Genes: k141_19_142

20. Adenosylmethionine decarboxylase, EC 4.1.1.50
   S-Adenosyl-L-methionine + H+ -> S-Adenosylmethioninamine + CO2  (cytosol)

21. Spermidine synthase, EC 2.5.1.16
   S-Adenosylmethioninamine + Putrescine -> 5-Methylthioadenosine + H+ + Spermidine  (cytosol)

22. Methylthioadenosine nucleosidase, EC 3.2.2.16, 3.2.2.9
   5-Methylthioadenosine + H2O -> 5-Methylthio-D-ribose + Adenine  (cytosol)
   Genes: k141_19_112

23. 5-methylthioribose kinase, EC 2.7.1.100
   5-Methylthio-D-ribose + ATP -> 5-Methylthio-5-deoxy-D-ribose 1-phosphate + ADP + H+  (cytosol)

24. 5-methylthioribose-1-phosphate isomerase, EC 5.3.1.23
   5-Methylthio-5-deoxy-D-ribose 1-phosphate <-> 5-Methylthio-5-deoxy-D-ribulose 1-phosphate  (cytosol)

25. 5-Methylthio-5-deoxy-D-ribulose 1-phosphate dehydratase, EC 4.2.1.109
   5-Methylthio-5-deoxy-D-ribulose 1-phosphate -> 2,3-diketo-5-methylthio-1-phosphopentane + H2O  (cytosol)

26. Carbamoyl-phosphate synthase (glutamine-hydrolysing), EC 6.3.5.5
   2 ATP + L-Glutamine + H2O + Bicarbonate -> 2 ADP + Carbamoyl phosphate + L-Glutamate + 2 H+ + Phosphate  (cytosol)
   Genes: k141_26_139 or k141_26_140 or k141_6_120 or (k141_19_175 and k141_26_139) or (k141_26_139 and k141_26_140)

27. L erythro 4 Hydroxyglutamate2 oxoglutarate aminotransferase, EC 2.6.1.23
   2-Oxoglutarate + L erythro 4 Hydroxyglutamate -> 4 Hydroxy 2 oxoglutarate + L-Glutamate  (cytosol)
   Genes: k141_19_142

28. L hydroxyproline reductase  NADP, EC 1.5.1.12, 1.5.1.2
   L 1 Pyrroline 3 hydroxy 5 carboxylate + 2 H+ + NADPH <-> Trans 4 Hydroxy L proline + NADP+  (cytosol)
   Genes: k141_26_60

29. Trans-4-Hydroxy-L-proline:NAD+ 5-oxidoreductase Arginine and proline metabolism EC:1.5.1.2, EC 1.5.1.12
   Trans 4 Hydroxy L proline + NAD+ <-> L 1 Pyrroline 3 hydroxy 5 carboxylate + 2 H+ + NADH  (cytosol)
   Genes: k141_26_60

30. PY5CDHE
   L 1 Pyrroline 3 hydroxy 5 carboxylate + 2 H2O + NADP+ -> L erythro 4 Hydroxyglutamate + H+ + NADPH  (cytosol)